Organism: Homo sapiens
Category: Metabolite Pathway / Metabolic

Description:
A triglyceride (TG, triacylglycerol, TAG, or triacylglyceride) is an ester derived from glycerol and three fatty acids. Triglycerides are the main constituents of body fat in humans and other animals, as well as vegetable fat. They are also present in the blood to enable the bidirectional transference of adipose fat and blood glucose from the liver, and are a major component of human skin oils. (Wikipedia) De novo biosynthesis of triglycerides is also known as the phosphatidic acid pathway, and it is mainly associated with the liver and adipose tissue. All membrane-localized enzymes are coloured dark green in the image. First, dihydroxyacetone phosphate (or glycerone phosphate) from glycolysis is used by the cytosolic enzyme glycerol-3-phosphate dehydrogenase [NAD(+)] to synthesize sn-glycerol 3-phosphate. Second, the mitochondrial outer membrane enzyme glycerol-3-phosphate acyltransferase esterifies an acyl-group to the sn-1 position of sn-glycerol 3-phosphate to form 1-acyl-sn-glycerol 3-phosphate (lysophosphatidic acid or LPA). The next three steps are localized to the endoplasmic reticulum membrane. The enzyme 1-acyl-sn-glycerol-3-phosphate acyltransferase converts LPA into phosphatidic acid (1,2-diacyl-sn-glycerol 3-phosphate) by esterifying an acyl-group to the sn-2 position of the glycerol backbone. Next, magnesium-dependent phosphatidate phosphatase catalyzes the conversion of phosphatidic acid into diacylglycerol. Last, the enzyme diacylglycerol O-acyltransferase synthesizes triacylglycerol from diacylglycerol and a fatty acyl-CoA.

Proteins:
Glycerol-3-phosphate acyltransferase 1, mitochondrial (GPAM, Q9HCL2); Glycerol-3-phosphate dehydrogenase [NAD(+)], cytoplasmic (GPD1, P21695); 1-acyl-sn-glycerol-3-phosphate acyltransferase alpha (AGPAT1, Q99943); Diacylglycerol O-acyltransferase 1 (DGAT1, O75907); Phosphatidate phosphatase LPIN1 (LPIN1, Q14693)

Metabolites:
Coenzyme A; DG(14:1(9Z)/22:6(4Z,7Z,10Z,13Z,16Z,19Z)/0:0); Dihydroxyacetone phosphate; Docosadienoyl-CoA; Docosahexaenoyl-CoA; Glycerol 3-phosphate; Hydrogen Ion; LPA(14:1(9Z)/0:0); Myristoleoyl-CoA; NAD; NADH; PA(14:1(9Z)/22:6(4Z,7Z,10Z,13Z,16Z,19Z)); Phosphate; TG(14:1(9Z)/22:6(4Z,7Z,10Z,13Z,16Z,19Z)/22:2(13Z,16Z)); Water

Steps:
1. NADH + Dihydroxyacetone phosphate + Hydrogen Ion => NAD + Glycerol 3-phosphate; catalyst: Glycerol-3-phosphate dehydrogenase [NAD(+)], cytoplasmic (GPD1)
2. Myristoleoyl-CoA + Glycerol 3-phosphate => Coenzyme A + LPA(14:1(9Z)/0:0); catalyst: Glycerol-3-phosphate acyltransferase 1, mitochondrial (GPAM)
3. Docosahexaenoyl-CoA + LPA(14:1(9Z)/0:0) => Coenzyme A + PA(14:1(9Z)/22:6(4Z,7Z,10Z,13Z,16Z,19Z)); catalyst: 1-acyl-sn-glycerol-3-phosphate acyltransferase alpha (AGPAT1)
4. Water + PA(14:1(9Z)/22:6(4Z,7Z,10Z,13Z,16Z,19Z)) => DG(14:1(9Z)/22:6(4Z,7Z,10Z,13Z,16Z,19Z)/0:0) + Phosphate; catalyst: Phosphatidate phosphatase LPIN1 (LPIN1)
5. DG(14:1(9Z)/22:6(4Z,7Z,10Z,13Z,16Z,19Z)/0:0) + Docosadienoyl-CoA => TG(14:1(9Z)/22:6(4Z,7Z,10Z,13Z,16Z,19Z)/22:2(13Z,16Z)) + Coenzyme A; catalyst: Diacylglycerol O-acyltransferase 1 (DGAT1)

Linked pathways:
Glycolysis via Dihydroxyacetone phosphate

References:
PMID 18238778, PMID 21873652, PMID 16214399, PMID 8944226, PMID 24549054, PMID 7772607, PMID 14702039, PMID 17974005

Pathway: De Novo Triacylglycerol Biosynthesis TG(14:1(9Z)/22:6(4Z,7Z,10Z,13Z,16Z,19Z)/22:2(13Z,16Z)) (SMP0021171, PW022046)